One subsystem of KEGG-2 (Salb-GEM), a genome-scale metabolic model of Streptomyces albus J1074: 11 reactions and 16 genes.

- H2O + Oxygen + Pyridoxamine phosphate ⇌ Ammonia + Pyridoxal phosphate + Hydrogen peroxide in the system. Pyridoxamine-5'-phosphate:oxygen oxidoreductase (deaminating) (EC 1.4.3.5), encoded by WP_003950082.1. Included by getKEGGModelFromOrganism (using HMMs)
- Oxygen + Pyridoxine phosphate ⇌ Pyridoxal phosphate + Hydrogen peroxide in the system. Pyridoxine 5-phosphate:oxygen oxidoreductase (EC 1.4.3.5), encoded by WP_003950082.1. Included by getKEGGModelFromOrganism (using HMMs)
- NADP+ + Pyridoxine ⇌ NADPH + H+ + Pyridoxal in the system. Pyridoxine:NADP+ 4-oxidoreductase (EC 1.1.1.65), encoded by WP_037630431.1 or WP_015507063.1 or WP_015507369.1 or WP_003951424.1 or WP_015507836.1 or WP_003947229.1 or WP_003949557.1 or WP_003948102.1. Included by getKEGGModelFromOrganism (using HMMs)
- H2O + Oxygen + Pyridoxamine ⇌ Ammonia + Hydrogen peroxide + Pyridoxal in the system. Pyridoxamine:oxygen oxidoreductase (deaminating) (EC 1.4.3.5), encoded by WP_003950082.1. Included by getKEGGModelFromOrganism (using HMMs)
- Oxygen + Pyridoxine ⇌ Hydrogen peroxide + Pyridoxal in the system. pyridoxine:oxygen oxidoreductase (deaminating) (EC 1.1.3.12, 1.4.3.5), encoded by WP_003950082.1. Included by getKEGGModelFromOrganism (using HMMs)
- Pyruvate + Pyridoxamine ⇌ L-Alanine + Pyridoxal in the system. pyridoxamine:pyruvate aminotransferase (EC 2.6.1.30), encoded by WP_003947419.1. Included by getKEGGModelFromOrganism (using HMMs)
- H2O + NAD+ + D-Erythrose 4-phosphate ⇌ NADH + H+ + 4-Phospho-D-erythronate in the system. D-erythrose 4-phosphate:NAD+ oxidoreductase (EC 1.2.1.72), encoded by WP_003948601.1. Included by getKEGGModelFromOrganism (using HMMs)
- 2-Oxoglutarate + O-Phospho-4-hydroxy-L-threonine ⇌ L-Glutamate + 2-Oxo-3-hydroxy-4-phosphobutanoate in the system. O-Phospho-4-hydroxy-L-threonine:2-oxoglutarate aminotransferase (EC 2.6.1.52), encoded by WP_003950056.1. Included by getKEGGModelFromOrganism (using HMMs)
- H2O + O-Phospho-4-hydroxy-L-threonine → Orthophosphate + 4-Hydroxy-L-threonine in the system. O-Phospho-4-hydroxy-L-threonine phospho-lyase (adding water) (EC 4.2.3.1), encoded by WP_003950863.1 or WP_030770559.1. Included by getKEGGModelFromOrganism (using HMMs)
- L-Glutamine + D-Glyceraldehyde 3-phosphate + D-Ribulose 5-phosphate → 3 H2O + Orthophosphate + Pyridoxal phosphate + L-Glutamate in the system. D-ribulose 5-phosphate,D-glyceraldehyde 3-phosphate pyridoxal 5'-phosphate-lyase (EC 4.3.3.6), encoded by WP_003947064.1 or WP_003947063.1. Included by getKEGGModelFromOrganism (using HMMs)
- 2-Amino-3-oxo-4-phosphonooxybutyrate ⇌ CO2 + 3-Amino-2-oxopropyl phosphate in the system. rxn05116 (EC 1.1.1.262), no gene assigned. Included by getKEGGModelFromOrganism (using HMMs). Spontaneous reaction

Subsystem: Vitamin B6 metabolism